The Consensus Genome-Scale Metabolic Model of Yeast (hongzhonglu/digital_cell_course): Phenylalanine metabolism
Organism: Saccharomyces cerevisiae S288C
5 reactions and 8 genes.

reaction | equation | compartment | EC | gene rule | PMID
aldehyde dehydrogenase (2-phenylethanol, NAD) | H+ + NADH + phenylacetaldehyde => 2-phenylethanol + NAD | cytoplasm | 1.1.1.-, 1.1.1.1, 1.1.1.284 | ADH5 [YBR145W] or SFA1 [YDL168W] or ADH1 [YOL086C] | 12702265
aldehyde dehydrogenase (2-phenylethanol, NAD) | H+ + NADH + phenylacetaldehyde => 2-phenylethanol + NAD | mitochondrion | 1.1.1.1 | ADH4 [YGL256W] or ADH3 [YMR083W] | 12499363
aldehyde dehydrogenase (phenylacetaldehyde, NAD) | H2O + NAD + phenylacetaldehyde => 2 H+ + NADH + phenylacetic acid | cytoplasm | 1.2.1.3 | ALD3 [YMR169C] or ALD2 [YMR170C] | 8801420
2-phenylacetamide amidohydrolase | H2O + 2-Phenylacetamide <=> ammonium + phenylacetic acid | cytoplasm | 3.5.1.4 | AMD2 [YDR242W] | -
R06790 | H+ + phenylacetic acid => 4-hydroxyphenyl acetate | cytoplasm | - | - | -

Genes: ADH5, SFA1, ADH1, ADH4, ADH3, ALD3, ALD2, AMD2